One subsystem of ecModel_batch (SysBioChalmers/EnzymeConstrained_humanModels), a genome-scale metabolic model of Homo sapiens: 12 reactions and 9 genes.

1. (No1)
   O2 [cytosol] + tetrahydrobiopterin [cytosol] + tryptophan [cytosol] + 4.1275e-05 prot_P17752 [extracellular] -> 4alpha-hydroxytetrahydrobiopterin [cytosol] + 5-hydroxy-L-tryptophan [cytosol]
   Genes: TPH1

2. (No1)
   6-hydroxymelatonin [cytosol] + H+ [cytosol] + 2.2694e-06 prot_P04798 [extracellular] -> hydroxide [cytosol] + melatonin [cytosol]
   Genes: CYP1A1

3. (reversible) (No1)
   hydroxide [cytosol] + melatonin [cytosol] + 2.2694e-06 prot_P04798 [extracellular] -> 6-hydroxymelatonin [cytosol] + H+ [cytosol]
   Genes: CYP1A1

4. (arm)
   5-hydroxyindoleacetaldehyde + H2O + NAD+ -> pmet_HMR_4559  (cytosol)
   Genes: ALDH3A2 or ALDH1B1 or ALDH9A1

5. (No1)
   7.9365e-05 prot_P51648 [extracellular] + pmet_HMR_4559 [cytosol] -> 5-hydroxyindoleacetate [cytosol] + 2 H+ [cytosol] + NADH [cytosol]
   Genes: ALDH3A2

6. (No2)
   7.9365e-05 prot_P30837 [extracellular] + pmet_HMR_4559 [cytosol] -> 5-hydroxyindoleacetate [cytosol] + 2 H+ [cytosol] + NADH [cytosol]
   Genes: ALDH1B1

7. (No3)
   7.9365e-05 prot_P49189 [extracellular] + pmet_HMR_4559 [cytosol] -> 5-hydroxyindoleacetate [cytosol] + 2 H+ [cytosol] + NADH [cytosol]
   Genes: ALDH9A1

8. (No1)
   5-hydroxyindoleacetaldehyde [cytosol] + H+ [cytosol] + NADPH [cytosol] + 5.7774e-08 prot_P11766 [extracellular] -> 5-hydroxytryptophol [cytosol] + NADP+ [cytosol]
   Genes: ADH5

9. (arm)
   5-hydroxytryptophol + SAM -> pmet_HMR_4563  (cytosol)
   Genes: COMT or LRRC51 or TOMT

10. (No1)
   0.00028058 prot_P21964 [extracellular] + pmet_HMR_4563 [cytosol] -> 5-methoxytryptophol [cytosol] + H+ [cytosol] + SAH [cytosol]
   Genes: COMT

11. (No2)
   0.00028058 prot_Q8WZ04 [extracellular] + pmet_HMR_4563 [cytosol] -> 5-methoxytryptophol [cytosol] + H+ [cytosol] + SAH [cytosol]
   Genes: LRRC51

12. (reversible) (No1)
   5-hydroxytryptophol [cytosol] + NADP+ [cytosol] + 9.812e-07 prot_P11766 [extracellular] -> 5-hydroxyindoleacetaldehyde [cytosol] + H+ [cytosol] + NADPH [cytosol]
   Genes: ADH5

Genes: TPH1, CYP1A1, ALDH3A2, ALDH1B1, ALDH9A1, ADH5, COMT, LRRC51, TOMT

Subsystem: Serotonin and melatonin biosynthesis